A KEGG organism pathway
Organism: Chitinophaga sp. XS-30 (Prokaryotes > Bacteria > Bacteroidota > Chitinophaga)
Derived from the reference map by orthology, which does not show that the pathway is active here.

## Reaction sequence 1
(1) Acetyl-CoA + Oxaloacetate <=> Citrate. Citrate + CoA <=> Acetyl-CoA + H2O + Oxaloacetate (R00351, EC 2.3.3.1). Catalysed by citrate synthase: FW415_23555.
(2) Citrate <=> Isocitrate. Citrate <=> cis-Aconitate + H2O (R01325, EC 4.2.1.3). Catalysed by aconitate hydratase A / 2-methylisocitrate dehydratase: FW415_09855. Then: Isocitrate <=> cis-Aconitate + H2O (R01900, EC 4.2.1.3). Catalysed by aconitate hydratase A / 2-methylisocitrate dehydratase: FW415_09855. Alternatively: Citrate <=> Isocitrate (R01324, EC 4.2.1.3). Catalysed by aconitate hydratase A / 2-methylisocitrate dehydratase: FW415_09855.
(3) Isocitrate => 2-Oxoglutarate. Isocitrate + NADP+ <=> Oxalosuccinate + NADPH + H+ (R01899, EC 1.1.1.42). Catalysed by isocitrate dehydrogenase: FW415_09030, FW415_09035. Then: Oxalosuccinate <=> 2-Oxoglutarate + CO2 (R00268, EC 1.1.1.42). Catalysed by isocitrate dehydrogenase: FW415_09030, FW415_09035. Alternatively: Isocitrate + NADP+ <=> 2-Oxoglutarate + CO2 + NADPH + H+ (R00267, EC 1.1.1.42). Catalysed by isocitrate dehydrogenase: FW415_09030, FW415_09035.
(4) 2-Oxoglutarate + Enzyme N6-(lipoyl)lysine => [Dihydrolipoyllysine-residue succinyltransferase] S-succinyldihydrolipoyllysine. 2-Oxoglutarate + Thiamin diphosphate <=> 3-Carboxy-1-hydroxypropyl-ThPP + CO2 (R00621, EC 1.2.4.2). Catalysed by 2-oxoglutarate dehydrogenase E1 component: FW415_08285. Then: 3-Carboxy-1-hydroxypropyl-ThPP + Enzyme N6-(lipoyl)lysine <=> [Dihydrolipoyllysine-residue succinyltransferase] S-succinyldihydrolipoyllysine + Thiamin diphosphate (R03316, EC 1.2.4.2). Catalysed by 2-oxoglutarate dehydrogenase E1 component: FW415_08285. Alternatively: 2-Oxoglutarate + Enzyme N6-(lipoyl)lysine <=> [Dihydrolipoyllysine-residue succinyltransferase] S-succinyldihydrolipoyllysine + CO2 (R01700, EC 1.2.4.2). Catalysed by 2-oxoglutarate dehydrogenase E1 component: FW415_08285.
(5) [Dihydrolipoyllysine-residue succinyltransferase] S-succinyldihydrolipoyllysine <=> Succinyl-CoA + Enzyme N6-(dihydrolipoyl)lysine. Succinyl-CoA + Enzyme N6-(dihydrolipoyl)lysine <=> CoA + [Dihydrolipoyllysine-residue succinyltransferase] S-succinyldihydrolipoyllysine (R02570, EC 2.3.1.61). Catalysed by 2-oxoglutarate dehydrogenase E2 component (dihydrolipoamide succinyltransferase): odhB (FW415_08290), FW415_10605.
(6) Enzyme N6-(dihydrolipoyl)lysine <=> Enzyme N6-(lipoyl)lysine. Enzyme N6-(dihydrolipoyl)lysine + NAD+ <=> Enzyme N6-(lipoyl)lysine + NADH + H+ (R07618, EC 1.8.1.4). Catalysed by dihydrolipoyl dehydrogenase: lpdA (FW415_12670).
Alternative to steps 4-5: 2-Oxoglutarate <=> Succinyl-CoA. 2 Reduced ferredoxin + Succinyl-CoA + CO2 + 2 H+ <=> 2 Oxidized ferredoxin + 2-Oxoglutarate + CoA (R01197, EC 1.2.7.11, 1.2.7.3). Catalysed by 2-oxoglutarate/2-oxoacid ferredoxin oxidoreductase subunit alpha: FW415_07110; 2-oxoglutarate/2-oxoacid ferredoxin oxidoreductase subunit beta: FW415_02615.
(7) Succinyl-CoA <=> Succinate. ATP + Succinate + CoA <=> ADP + Orthophosphate + Succinyl-CoA (R00405, EC 6.2.1.5). Catalysed by succinyl-CoA synthetase alpha subunit: sucD (FW415_00830); succinyl-CoA synthetase beta subunit: sucC (FW415_08940).
(8) Succinate <=> Fumarate. Quinone + Succinate <=> Hydroquinone + Fumarate (R02164, EC 1.3.5.1). Catalysed by succinate dehydrogenase flavoprotein subunit: FW415_09315; succinate dehydrogenase iron-sulfur subunit: FW415_09320; succinate dehydrogenase cytochrome b subunit: FW415_09310.
(9) Fumarate <=> (S)-Malate. (S)-Malate <=> Fumarate + H2O (R01082, EC 4.2.1.2). Catalysed by fumarate hydratase, class II: fumC (FW415_06310).
(10) (S)-Malate <=> Oxaloacetate. (S)-Malate + NAD+ <=> Oxaloacetate + NADH + H+ (R00342, EC 1.1.1.37). Catalysed by malate dehydrogenase: mdh (FW415_22430).

## Reaction sequence 2
(1) Pyruvate + Thiamin diphosphate => 2-(alpha-Hydroxyethyl)thiamine diphosphate. Pyruvate + Thiamin diphosphate <=> 2-(alpha-Hydroxyethyl)thiamine diphosphate + CO2 (R00014, EC 1.2.4.1). Catalysed by pyruvate dehydrogenase E1 component subunit alpha: pdhA (FW415_16345); pyruvate dehydrogenase E1 component subunit beta: FW415_10385.
(2) 2-(alpha-Hydroxyethyl)thiamine diphosphate + Enzyme N6-(lipoyl)lysine <=> [Dihydrolipoyllysine-residue acetyltransferase] S-acetyldihydrolipoyllysine + Thiamin diphosphate (R03270, EC 1.2.4.1). Catalysed by pyruvate dehydrogenase E1 component subunit alpha: pdhA; pyruvate dehydrogenase E1 component subunit beta: FW415_10385.
(3) [Dihydrolipoyllysine-residue acetyltransferase] S-acetyldihydrolipoyllysine <=> Acetyl-CoA + Enzyme N6-(dihydrolipoyl)lysine. Acetyl-CoA + Enzyme N6-(dihydrolipoyl)lysine <=> CoA + [Dihydrolipoyllysine-residue acetyltransferase] S-acetyldihydrolipoyllysine (R02569, EC 2.3.1.12). Catalysed by pyruvate dehydrogenase E2 component (dihydrolipoyllysine-residue acetyltransferase): FW415_00915.
Alternative to steps 1-3: Pyruvate => Acetyl-CoA. Pyruvate + CoA + NAD+ <=> Acetyl-CoA + CO2 + NADH + H+ (R00209, EC 1.2.1.104). Catalysed by pyruvate dehydrogenase E1 component subunit alpha: pdhA; pyruvate dehydrogenase E1 component subunit beta: FW415_10385; dihydrolipoyl dehydrogenase: lpdA; pyruvate dehydrogenase E2 component (dihydrolipoyllysine-residue acetyltransferase): FW415_00915. Alternatively: 2 Reduced ferredoxin + Acetyl-CoA + CO2 + 2 H+ <=> 2 Oxidized ferredoxin + Pyruvate + CoA (R01196, EC 1.2.7.11). Catalysed by 2-oxoglutarate/2-oxoacid ferredoxin oxidoreductase subunit alpha: FW415_07110; 2-oxoglutarate/2-oxoacid ferredoxin oxidoreductase subunit beta: FW415_02615.
(4) Enzyme N6-(dihydrolipoyl)lysine <=> Enzyme N6-(lipoyl)lysine. Reaction R07618 (lpdA), as in step 6 of reaction sequence 1.

## Further reactions
Oxaloacetate => Phosphoenolpyruvate. ATP + Oxaloacetate <=> ADP + Phosphoenolpyruvate + CO2 (R00341, EC 4.1.1.49). Catalysed by phosphoenolpyruvate carboxykinase (ATP): pckA (FW415_23745).
Pyruvate => Oxaloacetate. ATP + Pyruvate + HCO3- <=> ADP + Orthophosphate + Oxaloacetate (R00344, EC 6.4.1.1). Catalysed by pyruvate carboxylase: FW415_16395.

Name of this pathway: Citrate cycle (TCA cycle) - Chitinophaga sp. XS-30
KEGG pathway chit00020
Class: Metabolism > Carbohydrate metabolism

## Modules complete in this genome
Citrate cycle, first carbon oxidation, oxaloacetate => 2-oxoglutarate (M00010)
Citrate cycle, second carbon oxidation, 2-oxoglutarate => oxaloacetate (M00011)
Gluconeogenesis, oxaloacetate => fructose-6P (M00003)
Citrate cycle (TCA cycle, Krebs cycle) (M00009)
Pyruvate oxidation, pyruvate => acetyl-CoA (M00307)
